# Cardiolipin Biosynthesis CL(20:5(5Z,8Z,11Z,14Z,17Z)/20:5(5Z,8Z,11Z,14Z,17Z)/22:6(4Z,7Z,10Z,13Z,16Z,19Z)/20:4(5Z,8Z,11Z,14Z)) (SMP0252251)

Organism: Homo sapiens
Category: Metabolite Pathway / Metabolic

## Description
Cardiolipin (CL) is an important component of the inner mitochondrial membrane where it constitutes about 20% of the total lipid composition. It is essential for the optimal function of numerous enzymes that are involved in mitochondrial energy metabolism (Wikipedia). Cardiolipin biosynthesis occurs mainly in the mitochondria, but there also exists an alternative synthesis route for CDP-diacylglycerol that takes place in the endoplasmic reticulum. This second route may supplement this pathway. All membrane-localized enzymes are coloured dark green in the image. First, dihydroxyacetone phosphate (or glycerone phosphate) from glycolysis is used by the cytosolic enzyme glycerol-3-phosphate dehydrogenase [NAD(+)] to synthesize sn-glycerol 3-phosphate. Second, the mitochondrial outer membrane enzyme glycerol-3-phosphate acyltransferase esterifies an acyl-group to the sn-1 position of sn-glycerol 3-phosphate to form 1-acyl-sn-glycerol 3-phosphate (lysophosphatidic acid or LPA). Third, the enzyme 1-acyl-sn-glycerol-3-phosphate acyltransferase converts LPA into phosphatidic acid (PA or 1,2-diacyl-sn-glycerol 3-phosphate) by esterifying an acyl-group to the sn-2 position of the glycerol backbone. PA is then transferred to the inner mitochondrial membrane to continue cardiolipin synthesis. Fourth, magnesium-dependent phosphatidate cytidylyltransferase catalyzes the conversion of PA into CDP-diacylglycerol. Fifth, CDP-diacylglycerol--glycerol-3-phosphate 3-phosphatidyltransferase synthesizes phosphatidylglycerophosphate (PGP). Sixth, phosphatidylglycerophosphatase and protein-tyrosine phosphatase dephosphorylates PGP to form phosphatidylglycerol (PG). Last, cardiolipin synthase catalyzes the synthesis of cardiolipin by transferring a phosphatidyl group from a second CDP-diacylglycerol to PG. It requires a divalent metal cation cofactor.

## Proteins
Glycerol-3-phosphate dehydrogenase [NAD(+)], cytoplasmic (GPD1, P21695); 1-Acyl-sn-glycerol-3-phosphate acyltransferase epsilon (AGPAT5, Q9NUQ2); Phosphatidate cytidylyltransferase 2 (CDS2, O95674); CDP-diacylglycerol--glycerol-3-phosphate 3-phosphatidyltransferase, mitochondrial (PGS1, Q32NB8); Phosphatidylglycerophosphatase and protein-tyrosine phosphatase 1 (PTPMT1, Q8WUK0); Cardiolipin synthase (CRLS1, Q9UJA2); Glycerol-3-phosphate acyltransferase

## Genes in the diagram
GPAM

## Metabolites
CDP-DG(20:5(5Z,8Z,11Z,14Z,17Z)/20:5(5Z,8Z,11Z,14Z,17Z)); CDP-DG(22:6(4Z,7Z,10Z,13Z,16Z,19Z)/20:4(5Z,8Z,11Z,14Z)); Coenzyme A; Cytidine monophosphate; Cytidine triphosphate; Dihydroxyacetone phosphate; Eicosapentaenoyl-CoA; Glycerol 3-phosphate; Hydrogen Ion; LysoPA(20:5(5Z,8Z,11Z,14Z,17Z)/0:0); NAD; NADH; PA(20:5(5Z,8Z,11Z,14Z,17Z)/20:5(5Z,8Z,11Z,14Z,17Z)); PG(16:0/16:0); PGP(20:5(5Z,8Z,11Z,14Z,17Z)/20:5(5Z,8Z,11Z,14Z,17Z)); Phosphate; Pyrophosphate; Water

## Reactions among these elements
1. Dihydroxyacetone phosphate + NADH => Glycerol 3-phosphate + NAD; catalyst: Glycerol-3-phosphate dehydrogenase [NAD(+)], cytoplasmic (GPD1)
2. CDP-DG(20:5(5Z,8Z,11Z,14Z,17Z)/20:5(5Z,8Z,11Z,14Z,17Z)) + Glycerol 3-phosphate => PGP(20:5(5Z,8Z,11Z,14Z,17Z)/20:5(5Z,8Z,11Z,14Z,17Z)) + Cytidine monophosphate; catalyst: CDP-diacylglycerol--glycerol-3-phosphate 3-phosphatidyltransferase, mitochondrial
3. Eicosapentaenoyl-CoA + Glycerol 3-phosphate => Coenzyme A + LysoPA(20:5(5Z,8Z,11Z,14Z,17Z)/0:0); catalyst: Glycerol-3-phosphate acyltransferase (GPAM)
4. LysoPA(20:5(5Z,8Z,11Z,14Z,17Z)/0:0) + Eicosapentaenoyl-CoA => Coenzyme A + PA(20:5(5Z,8Z,11Z,14Z,17Z)/20:5(5Z,8Z,11Z,14Z,17Z)); catalyst: 1-Acyl-sn-glycerol-3-phosphate acyltransferase epsilon

## References
PMID 16678169, PMID 21173190, PMID 22409430, PMID 18238778, PMID 24549054, PMID 7772607, PMID 14702039, PMID 17974005